Biotin metabolism in Cutibacterium acnes HL056PA1
Subsystem of AGORA2 Cutibacterium acnes HL056PA1, a genome-scale metabolic model of Cutibacterium acnes HL056PA1, version 2.01. It holds 5 reactions and 5 genes.

reaction | equation | compartment | EC | gene rule | PMID
8-amino-7-oxononanoate synthase | L-alanine + H+ + Pimeloyl-CoA <-> 8-Amino-7-oxononanoate + CO2 + CoA | cytosol | 2.3.1.47 | - | -
adenosylmethionine-8-amino-7-oxononanoate transaminase | 8-Amino-7-oxononanoate + S-Adenosyl-L-methionine <-> S-Adenosyl-4-methylthio-2-oxobutanoate + 7,8-Diaminononanoate | cytosol | 2.6.1.62 | 765119.3.1128.peg | -
dethiobiotin synthase | ATP + CO2 + 7,8-Diaminononanoate -> ADP + Dethiobiotin + 3 H+ + phosphate | cytosol | 6.3.3.3 | 765119.3.1129.peg | -
Biotin synthase | S-Adenosyl-L-methionine + Dethiobiotin + Sulfur -> Biotin + 5-Deoxyadenosine + H+ + L-methionine | cytosol | 2.8.1.6 | 765119.3.183.peg | -
biotin-carboxyl-carrier-protein:carbon-dioxide ligase (ADP-forming) | Holocarboxylase (biotin covalent bound to Lys residue of apoC) + ATP + Bicarbonate -> ADP + Carboxybiotin-carboxyl-carrier protein + H+ + phosphate | cytosol | - | (HMPREF9617_RS02735 and unknown genes and HMPREF9617_RS02735) or WP_002516545.1 | -